A KEGG organism pathway
Organism: Acinetobacter nosocomialis (Prokaryotes > Bacteria > other Gammaproteobacteria > Acinetobacter) (part 2 of 2)
Projected from a reference pathway through KEGG orthologs, so not all of it need apply to this organism.

Reaction sequence 12
8. 5-Methoxy-2-methyl-3-(all-trans-polyprenyl)benzene-1,4-diol => 3-Demethylubiquinol. 5-Methoxy-2-methyl-3-(all-trans-polyprenyl)benzene-1,4-diol + Reduced acceptor + Oxygen <=> 3-Demethylubiquinol + Acceptor + H2O (R12067, EC 1.14.99.60). Catalysed by 3-demethoxyubiquinol 3-hydroxylase: RR32_07175.
9. 3-Demethylubiquinol => Ubiquinol. S-Adenosyl-L-methionine + 3-Demethylubiquinol <=> S-Adenosyl-L-homocysteine + Ubiquinol (R12657, EC 2.1.1.64). Catalysed by 2-polyprenyl-6-hydroxyphenyl methylase / 3-demethylubiquinone-9 3-methyltransferase: RR32_17865.

Reaction sequence 13 (genes listed for only part of it)
1. Cob(II)yrinate a,c diamide => Adenosyl cobyrinate a,c diamide. 2 ATP + 2 Cob(II)yrinate a,c diamide + [Reduced NADPH---hemoprotein reductase] <=> 2 Triphosphate + 2 Adenosyl cobyrinate a,c diamide + [Oxidized NADPH---hemoprotein reductase] (R12184, EC 2.5.1.17). Catalysed by cob(I)alamin adenosyltransferase: RR32_02995.
2. Adenosyl cobyrinate a,c diamide => Adenosyl cobyrinate hexaamide. Reaction R05225. No gene is listed for this step.
3. Adenosyl cobyrinate hexaamide => Adenosyl cobinamide. Reaction R07302. No gene is listed for this step.
4. Adenosyl cobinamide => Adenosyl cobinamide phosphate. Adenosyl cobinamide + ATP <=> Adenosyl cobinamide phosphate + ADP (R05221, EC 2.7.1.156). Catalysed by adenosylcobinamide kinase / adenosylcobinamide-phosphate guanylyltransferase: RR32_09755. Alternatively: Adenosyl cobinamide + GTP <=> Adenosyl cobinamide phosphate + GDP (R06558, EC 2.7.1.156). Catalysed by adenosylcobinamide kinase / adenosylcobinamide-phosphate guanylyltransferase: RR32_09755.
5. Adenosyl cobinamide phosphate => Adenosine-GDP-cobinamide. Adenosyl cobinamide phosphate + GTP <=> Adenosine-GDP-cobinamide + Diphosphate (R05222, EC 2.7.7.62). Catalysed by adenosylcobinamide kinase / adenosylcobinamide-phosphate guanylyltransferase: RR32_09755.
6. New starting compound: Dimethylbenzimidazole => N1-(5-Phospho-alpha-D-ribosyl)-5,6-dimethylbenzimidazole. Nicotinate D-ribonucleotide + Dimethylbenzimidazole <=> Nicotinate + N1-(5-Phospho-alpha-D-ribosyl)-5,6-dimethylbenzimidazole + H+ (R04148, EC 2.4.2.21). Catalysed by nicotinate-nucleotide--dimethylbenzimidazole phosphoribosyltransferase: RR32_09750.
7. N1-(5-Phospho-alpha-D-ribosyl)-5,6-dimethylbenzimidazole => alpha-Ribazole. N1-(5-Phospho-alpha-D-ribosyl)-5,6-dimethylbenzimidazole + H2O <=> alpha-Ribazole + Orthophosphate (R04594, EC 3.1.3.73). Catalysed by alpha-ribazole phosphatase: RR32_09745.
8. Adenosine-GDP-cobinamide + alpha-Ribazole => Cobamide coenzyme. Cobamide coenzyme + GMP <=> Adenosine-GDP-cobinamide + alpha-Ribazole (R05223, EC 2.7.8.26). Catalysed by adenosylcobinamide-GDP ribazoletransferase: RR32_09735.

Reaction sequence 14
1. L-Glutamine => Carbamoyl phosphate. 2 ATP + L-Glutamine + HCO3- + H2O <=> 2 ADP + Orthophosphate + L-Glutamate + Carbamoyl phosphate (R00575, EC 6.3.5.5). Catalysed by carbamoyl-phosphate synthase large subunit: carB (RR32_04065); carbamoyl-phosphate synthase small subunit: RR32_04070.
2. Carbamoyl phosphate => N-Carbamoyl-L-aspartate. Carbamoyl phosphate + L-Aspartate <=> Orthophosphate + N-Carbamoyl-L-aspartate (R01397, EC 2.1.3.2). Catalysed by aspartate carbamoyltransferase catalytic subunit: RR32_12365.
3. N-Carbamoyl-L-aspartate => (S)-Dihydroorotate. (S)-Dihydroorotate + H2O <=> N-Carbamoyl-L-aspartate (R01993, EC 3.5.2.3). Catalysed by dihydroorotase: RR32_12360, RR32_12775.
4. (S)-Dihydroorotate => Orotate. (S)-Dihydroorotate + Quinone <=> Orotate + Hydroquinone (R01868, EC 1.3.5.2). Catalysed by dihydroorotate dehydrogenase: RR32_06360.
5. Orotate + 5-Phospho-alpha-D-ribose 1-diphosphate => Orotidine 5'-phosphate. Orotidine 5'-phosphate + Diphosphate <=> Orotate + 5-Phospho-alpha-D-ribose 1-diphosphate (R01870, EC 2.4.2.10). Catalysed by orotate phosphoribosyltransferase: pyrE (RR32_00720).
6. Orotidine 5'-phosphate => UMP. Orotidine 5'-phosphate <=> UMP + CO2 (R00965, EC 4.1.1.23). Catalysed by orotidine-5'-phosphate decarboxylase: RR32_10010.

Reaction sequence 15 (genes listed for only part of it)
1. L-Aspartate => Iminoaspartate. L-Aspartate + Oxygen <=> Iminoaspartate + Hydrogen peroxide (R00481, EC 1.4.3.16). Catalysed by L-aspartate oxidase: RR32_04995. Alternatively: L-Aspartate + NAD+ <=> Iminoaspartate + NADH + H+ (R07410, EC 1.4.1.21). Catalysed by aspartate dehydrogenase: RR32_13355. Alternatively: L-Aspartate + NADP+ <=> Iminoaspartate + NADPH + H+ (R07407, EC 1.4.1.21). Catalysed by aspartate dehydrogenase: RR32_13355.
2. Iminoaspartate => Quinolinate. Quinolinate + 2 H2O + Orthophosphate <=> Iminoaspartate + Glycerone phosphate (R04292, EC 2.5.1.72). Catalysed by quinolinate synthase: RR32_14760.
3. Quinolinate => Nicotinate D-ribonucleotide. Nicotinate D-ribonucleotide + Diphosphate + CO2 <=> Quinolinate + 5-Phospho-alpha-D-ribose 1-diphosphate (R03348, EC 2.4.2.19). Catalysed by nicotinate-nucleotide pyrophosphorylase (carboxylating): RR32_17820.
4. Nicotinate D-ribonucleotide => Deamino-NAD+. Reaction R03005. No gene is listed for this step.
5. Deamino-NAD+ => NAD+. ATP + Deamino-NAD+ + L-Glutamine + H2O <=> AMP + Diphosphate + NAD+ + L-Glutamate (R00257, EC 6.3.5.1). Catalysed by NAD+ synthase (glutamine-hydrolysing): RR32_13910.

Reaction sequence 16 (genes listed for only part of it)
1. D-Erythrose 4-phosphate <=> 4-Phospho-D-erythronate. Reaction R01825. No gene is listed for this step.
2. 4-Phospho-D-erythronate <=> 2-Oxo-3-hydroxy-4-phosphobutanoate. 4-Phospho-D-erythronate + NAD+ <=> 2-Oxo-3-hydroxy-4-phosphobutanoate + NADH + H+ (R04210, EC 1.1.1.290). Catalysed by erythronate-4-phosphate dehydrogenase: RR32_04570.
3. 2-Oxo-3-hydroxy-4-phosphobutanoate <=> O-Phospho-4-hydroxy-L-threonine. O-Phospho-4-hydroxy-L-threonine + 2-Oxoglutarate <=> 2-Oxo-3-hydroxy-4-phosphobutanoate + L-Glutamate (R05085, EC 2.6.1.52). Catalysed by phosphoserine aminotransferase: RR32_04700.
4. O-Phospho-4-hydroxy-L-threonine => 2-Amino-3-oxo-4-phosphonooxybutyrate. O-Phospho-4-hydroxy-L-threonine + NAD+ <=> 2-Amino-3-oxo-4-phosphonooxybutyrate + NADH + H+ (R05681, EC 1.1.1.262). Catalysed by 4-hydroxythreonine-4-phosphate dehydrogenase: RR32_02640.
5. 2-Amino-3-oxo-4-phosphonooxybutyrate => 3-Amino-2-oxopropyl phosphate. 2-Amino-3-oxo-4-phosphonooxybutyrate <=> 3-Amino-2-oxopropyl phosphate + CO2 (R07406, EC 1.1.1.262). Catalysed by 4-hydroxythreonine-4-phosphate dehydrogenase: RR32_02640.
6. 3-Amino-2-oxopropyl phosphate => Pyridoxine phosphate. 3-Amino-2-oxopropyl phosphate + 1-Deoxy-D-xylulose 5-phosphate <=> Pyridoxine phosphate + Orthophosphate + 2 H2O (R05838, EC 2.6.99.2). Catalysed by pyridoxine 5-phosphate synthase: RR32_05050.
7. Pyridoxine phosphate => Pyridoxal phosphate. Pyridoxine phosphate + Oxygen <=> Hydrogen peroxide + Pyridoxal phosphate (R00278, EC 1.4.3.5). Catalysed by pyridoxamine 5'-phosphate oxidase: RR32_00825.

Reaction sequence 17 (genes listed for only part of it)
1. Sulfur-carrier protein => Adenylyl-[sulfur-carrier protein]. Reaction R07459. No gene is listed for this step.
2. Adenylyl-[sulfur-carrier protein] => Thiocarboxy-[sulfur-carrier protein]. Reaction R07461. No gene is listed for this step.
3. New starting compound: Glycine => Iminoglycine. Glycine + Oxygen <=> Iminoglycine + Hydrogen peroxide (R07463, EC 1.4.3.19). Catalysed by glycine oxidase: RR32_13680.
4. 1-Deoxy-D-xylulose 5-phosphate + Iminoglycine + Thiocarboxy-[sulfur-carrier protein] => 2-[(2R,5Z)-2-Carboxy-4-methylthiazol-5(2H)-ylidene]ethyl phosphate. 1-Deoxy-D-xylulose 5-phosphate + Iminoglycine + Thiocarboxy-[sulfur-carrier protein] <=> 2-[(2R,5Z)-2-Carboxy-4-methylthiazol-5(2H)-ylidene]ethyl phosphate + Sulfur-carrier protein + 2 H2O (R10247, EC 2.8.1.10). Catalysed by thiazole synthase: RR32_06295.
5. 2-[(2R,5Z)-2-Carboxy-4-methylthiazol-5(2H)-ylidene]ethyl phosphate => 2-(2-Carboxy-4-methylthiazol-5-yl)ethyl phosphate. Reaction R09977. No gene is listed for this step.
6. New starting compound: Aminoimidazole ribotide => 4-Amino-2-methyl-5-(phosphooxymethyl)pyrimidine. Aminoimidazole ribotide + S-Adenosyl-L-methionine <=> 4-Amino-2-methyl-5-(phosphooxymethyl)pyrimidine + 5'-Deoxyadenosine + L-Methionine + Formate + CO (R03472, EC 4.1.99.17). Catalysed by phosphomethylpyrimidine synthase: RR32_16805.
7. 4-Amino-2-methyl-5-(phosphooxymethyl)pyrimidine => 4-Amino-5-hydroxymethyl-2-methylpyrimidine diphosphate. ATP + 4-Amino-2-methyl-5-(phosphooxymethyl)pyrimidine <=> ADP + 4-Amino-5-hydroxymethyl-2-methylpyrimidine diphosphate (R04509, EC 2.7.4.7). Catalysed by hydroxymethylpyrimidine/phosphomethylpyrimidine kinase: RR32_14090.
8. 4-Amino-5-hydroxymethyl-2-methylpyrimidine diphosphate + 2-(2-Carboxy-4-methylthiazol-5-yl)ethyl phosphate => Thiamin monophosphate. 4-Amino-5-hydroxymethyl-2-methylpyrimidine diphosphate + 2-(2-Carboxy-4-methylthiazol-5-yl)ethyl phosphate <=> Thiamin monophosphate + Diphosphate + CO2 (R10712, EC 2.5.1.3). Catalysed by thiamine-phosphate pyrophosphorylase: RR32_05295.
9. Thiamin monophosphate => Thiamin diphosphate. ATP + Thiamin monophosphate <=> ADP + Thiamin diphosphate (R00617, EC 2.7.4.16). Catalysed by thiamine-monophosphate kinase: RR32_00445.

Reaction sequence 18 (genes listed for only part of it)
1. L-Valine <=> 3-Methyl-2-oxobutanoic acid. L-Valine + 2-Oxoglutarate <=> 3-Methyl-2-oxobutanoic acid + L-Glutamate (R01214, EC 2.6.1.42). Catalysed by branched-chain amino acid aminotransferase: RR32_02870.
2. 3-Methyl-2-oxobutanoic acid => 2-Dehydropantoate. 5,10-Methylenetetrahydrofolate + 3-Methyl-2-oxobutanoic acid + H2O <=> Tetrahydrofolate + 2-Dehydropantoate (R01226, EC 2.1.2.11). Catalysed by 3-methyl-2-oxobutanoate hydroxymethyltransferase: panB (RR32_15135).
3. 2-Dehydropantoate => (R)-Pantoate. Reaction R02472. No gene is listed for this step.
4. New starting compound: L-Aspartate => beta-Alanine. L-Aspartate <=> beta-Alanine + CO2 (R00489, EC 4.1.1.11). Catalysed by aspartate 1-decarboxylase: RR32_14065.
5. (R)-Pantoate + beta-Alanine => Pantothenate. ATP + (R)-Pantoate + beta-Alanine <=> AMP + Diphosphate + Pantothenate (R02473, EC 6.3.2.1). Catalysed by pantoate--beta-alanine ligase: RR32_15130.

Reaction sequence 19 (genes listed for only part of it)
1. Tetrahydrofolate => 5,10-Methylenetetrahydrofolate. 5,10-Methylenetetrahydrofolate + Glycine + H2O <=> Tetrahydrofolate + L-Serine (R00945, EC 2.1.2.1). Catalysed by glycine hydroxymethyltransferase: glyA (RR32_06075).
2. 5,10-Methylenetetrahydrofolate <=> 5,10-Methenyltetrahydrofolate. 5,10-Methylenetetrahydrofolate + NADP+ <=> 5,10-Methenyltetrahydrofolate + NADPH (R01220, EC 1.5.1.5). Catalysed by methylenetetrahydrofolate dehydrogenase (NADP+) / methenyltetrahydrofolate cyclohydrolase: RR32_04140.
3. 5,10-Methenyltetrahydrofolate <=> 10-Formyltetrahydrofolate. 5,10-Methenyltetrahydrofolate + H2O <=> 10-Formyltetrahydrofolate + H+ (R01655, EC 3.5.4.9). Catalysed by methylenetetrahydrofolate dehydrogenase (NADP+) / methenyltetrahydrofolate cyclohydrolase: RR32_04140.
4. 10-Formyltetrahydrofolate => Tetrahydrofolate. Reaction R00943. No gene is listed for this step.

Further reactions
- Demethylmenaquinol => Menaquinol. Demethylmenaquinol + S-Adenosyl-L-methionine <=> Menaquinol + S-Adenosyl-L-homocysteine (R09736, EC 2.1.1.163). Catalysed by demethylmenaquinone methyltransferase / 2-methoxy-6-polyprenyl-1,4-benzoquinol methylase: RR32_16310.
- Coproporphyrin III => Fe-coproporphyrin III. Fe-coproporphyrin III + 2 H+ <=> Coproporphyrin III + Fe2+ (R11329, EC 4.99.1.9). Catalysed by protoporphyrin/coproporphyrin ferrochelatase: RR32_16155.
- 3-Hydroxy-L-kynurenine => 3-Hydroxyanthranilate. 3-Hydroxy-L-kynurenine + H2O <=> 3-Hydroxyanthranilate + L-Alanine (R02668, EC 3.7.1.3). Catalysed by kynureninase: RR32_08040.
- D-Glucose 1-phosphate => UDP-glucose. UTP + D-Glucose 1-phosphate <=> Diphosphate + UDP-glucose (R00289, EC 2.7.7.9). Catalysed by UTP--glucose-1-phosphate uridylyltransferase: RR32_17720.
- UDP-glucose => UDP-glucuronate. UDP-glucose + H2O + 2 NAD+ <=> UDP-glucuronate + 2 NADH + 2 H+ (R00286, EC 1.1.1.22). Catalysed by UDPglucose 6-dehydrogenase: RR32_17715.
- Thiamin monophosphate => Thiamine. Thiamin monophosphate + H2O <=> Thiamine + Orthophosphate (R02135, EC 3.1.3.1). Catalysed by alkaline phosphatase: RR32_18415.
- GTP => (8S)-3',8-Cyclo-7,8-dihydroguanosine 5'-triphosphate. GTP + S-Adenosyl-L-methionine + Reduced acceptor <=> (8S)-3',8-Cyclo-7,8-dihydroguanosine 5'-triphosphate + 5'-Deoxyadenosine + L-Methionine + Acceptor (R09394, EC 4.1.99.22). Catalysed by GTP 3',8-cyclase: RR32_07810.
- Precursor Z => Molybdopterin. Precursor Z + 2 Thiocarboxy-[sulfur-carrier protein] <=> Molybdopterin + 2 Sulfur-carrier protein (R09395, EC 2.8.1.12). Catalysed by molybdopterin synthase catalytic subunit: RR32_07820.
- Adenylated molybdopterin => Molybdoenzyme molybdenum cofactor. Adenylated molybdopterin + Molybdate <=> Molybdoenzyme molybdenum cofactor + AMP + H2O (R09735, EC 2.10.1.1). Catalysed by molybdopterin molybdotransferase: RR32_07830.
- 8-Amino-7-(carboxyamino)nonanoate => Dethiobiotin. 8-Amino-7-(carboxyamino)nonanoate + ATP <=> Dethiobiotin + ADP + Orthophosphate (R12934, EC 6.3.3.3). Catalysed by dethiobiotin synthetase: RR32_14150.
- Chorismate => 4-Amino-4-deoxychorismate. Chorismate + L-Glutamine <=> 4-Amino-4-deoxychorismate + L-Glutamate (R01716, EC 2.6.1.85). Catalysed by para-aminobenzoate synthetase component I: RR32_14880.
- 4-Amino-4-deoxychorismate => 4-Aminobenzoate. 4-Amino-4-deoxychorismate <=> 4-Aminobenzoate + Pyruvate (R05553, EC 4.1.3.38). Catalysed by 4-amino-4-deoxychorismate lyase: RR32_04975.
- Phylloquinone => Phylloquinol. Phylloquinone + NADH + H+ <=> Phylloquinol + NAD+ (R03816, EC 1.6.5.2). Catalysed by NAD(P)H dehydrogenase (quinone): RR32_03535; NAD(P)H dehydrogenase (quinone): RR32_02435, RR32_03880, RR32_13985; NAD(P)H dehydrogenase (quinone): RR32_08725.
- Heme => Heme O. Heme + H2O + trans,trans-Farnesyl diphosphate <=> Heme O + Diphosphate (R07411, EC 2.5.1.141). Catalysed by heme o synthase: RR32_06980.
- GTP => 7,8-Dihydroneopterin 3'-triphosphate. GTP + H2O <=> 7,8-Dihydroneopterin 3'-triphosphate + Formate (R00424, EC 3.5.4.16). Catalysed by GTP cyclohydrolase IA: RR32_05595.
- 7,8-Dihydroneopterin 3'-triphosphate => 6-Pyruvoyltetrahydropterin. 7,8-Dihydroneopterin 3'-triphosphate <=> 6-Pyruvoyltetrahydropterin + Triphosphate (R04286, EC 4.2.3.12). Catalysed by 6-pyruvoyltetrahydropterin/6-carboxytetrahydropterin synthase: RR32_10055.
- 4-Methyl-5-(2-phosphooxyethyl)thiazole + 4-Amino-5-hydroxymethyl-2-methylpyrimidine diphosphate => Thiamin monophosphate. 4-Amino-5-hydroxymethyl-2-methylpyrimidine diphosphate + 4-Methyl-5-(2-phosphooxyethyl)thiazole <=> Diphosphate + Thiamin monophosphate (R03223, EC 2.5.1.3). Catalysed by thiamine-phosphate pyrophosphorylase: RR32_05295.
- Menaquinone => Menaquinol. Menaquinone + H+ + NADH <=> Menaquinol + NAD+ (R02964, EC 1.6.5.2). Catalysed by NAD(P)H dehydrogenase (quinone): RR32_03535; NAD(P)H dehydrogenase (quinone): RR32_02435, RR32_03880, RR32_13985; NAD(P)H dehydrogenase (quinone): RR32_08725.
- NAD+ => NADP+. ATP + NAD+ <=> ADP + NADP+ (R00104, EC 2.7.1.23). Catalysed by NAD+ kinase: ppnK (RR32_06200).
- Dihydrofolate <=> Folate. Dihydrofolate + NAD+ <=> Folate + NADH + H+ (R02235, EC 1.5.1.3). Catalysed by dihydrofolate reductase: RR32_15755.
- Folate => Tetrahydrofolate. Tetrahydrofolate + 2 NAD+ <=> Folate + 2 NADH + 2 H+ (R00937, EC 1.5.1.3). Catalysed by dihydrofolate reductase: RR32_15755.
- Tetrahydrofolate <=> THF-L-glutamate. ATP + Tetrahydrofolate + L-Glutamate <=> ADP + Orthophosphate + THF-L-glutamate (R00942, EC 6.3.2.17). Catalysed by dihydrofolate synthase / folylpolyglutamate synthase: RR32_03050.
- Folate => Tetrahydrofolate. Tetrahydrofolate + 2 NADP+ <=> Folate + 2 NADPH + 2 H+ (R00940, EC 1.5.1.3). Catalysed by dihydrofolate reductase: RR32_15755.
- Dihydrofolate <=> Folate. Dihydrofolate + NADP+ <=> Folate + NADPH + H+ (R02236, EC 1.5.1.3). Catalysed by dihydrofolate reductase: RR32_15755.
- Thiamine => 5-(2-Hydroxyethyl)-4-methylthiazole + 4-Amino-5-hydroxymethyl-2-methylpyrimidine. Thiamine + H2O <=> 4-Amino-5-hydroxymethyl-2-methylpyrimidine + 5-(2-Hydroxyethyl)-4-methylthiazole + H+ (R02133, EC 3.5.99.2). Catalysed by thiaminase (transcriptional activator TenA): RR32_00975.
- 4-Amino-5-hydroxymethyl-2-methylpyrimidine => 4-Amino-2-methyl-5-(phosphooxymethyl)pyrimidine. ATP + 4-Amino-5-hydroxymethyl-2-methylpyrimidine <=> ADP + 4-Amino-2-methyl-5-(phosphooxymethyl)pyrimidine (R03471, EC 2.7.1.49). Catalysed by hydroxymethylpyrimidine/phosphomethylpyrimidine kinase: RR32_14090.
- 5-(2-Hydroxyethyl)-4-methylthiazole => 4-Methyl-5-(2-phosphooxyethyl)thiazole. ATP + 5-(2-Hydroxyethyl)-4-methylthiazole <=> ADP + 4-Methyl-5-(2-phosphooxyethyl)thiazole (R04448, EC 2.7.1.50). Catalysed by hydroxyethylthiazole kinase: RR32_07370.
- Enzyme N6-(dihydrolipoyl)lysine <=> Enzyme N6-(lipoyl)lysine. Enzyme N6-(dihydrolipoyl)lysine + NAD+ <=> Enzyme N6-(lipoyl)lysine + NADH + H+ (R07618, EC 1.8.1.4). Catalysed by dihydrolipoyl dehydrogenase: RR32_02730, RR32_03975, RR32_09490.
- L-Methionine => S-Adenosyl-L-methionine. Orthophosphate + Diphosphate + S-Adenosyl-L-methionine <=> ATP + L-Methionine + H2O (R00177, EC 2.5.1.6). Catalysed by S-adenosylmethionine synthetase: RR32_10295.
- Nicotinamide => Nicotinate. Nicotinamide + H2O <=> Nicotinate + Ammonia (R01268, EC 3.5.1.19). Catalysed by nicotinamidase/pyrazinamidase: RR32_00305.
- Nicotinate => Nicotinate D-ribonucleotide. Nicotinate D-ribonucleotide + Diphosphate + ADP + Orthophosphate <=> Nicotinate + 5-Phospho-alpha-D-ribose 1-diphosphate + ATP + H2O + H+ (R01724, EC 6.3.4.21). Catalysed by nicotinate phosphoribosyltransferase: RR32_00495.
- Cob(I)alamin => Cobamide coenzyme. ATP + Cob(I)alamin <=> Triphosphate + Cobamide coenzyme (R01492, EC 2.5.1.17). Catalysed by cob(I)alamin adenosyltransferase: RR32_02995.
- 3-(4-Hydroxyphenyl)pyruvate => Homogentisate. 3-(4-Hydroxyphenyl)pyruvate + Oxygen <=> Homogentisate + CO2 (R02521, EC 1.13.11.27). Catalysed by 4-hydroxyphenylpyruvate dioxygenase: RR32_00325.
- L-Cysteine => [Enzyme]-S-sulfanylcysteine. [Enzyme]-cysteine + L-Cysteine <=> [Enzyme]-S-sulfanylcysteine + L-Alanine (R07460, EC 2.8.1.7). Catalysed by cysteine desulfurase: RR32_09830.
- 7,8-Dihydrobiopterin => Tetrahydrobiopterin. Tetrahydrobiopterin + NADP+ <=> 7,8-Dihydrobiopterin + NADPH + H+ (R11765, EC 1.5.1.3). Catalysed by dihydrofolate reductase: RR32_15755.
- THF-polyglutamate <=> THF-polyglutamate. ATP + THF-polyglutamate(n) + L-Glutamate <=> ADP + Orthophosphate + THF-polyglutamate(n+1) (R04241, EC 6.3.2.17). Catalysed by dihydrofolate synthase / folylpolyglutamate synthase: RR32_03050.

The pathway described above: Biosynthesis of cofactors - Acinetobacter nosocomialis
KEGG pathway ano01240

Modules complete in this genome
- Tetrahydrofolate biosynthesis, GTP => THF (M00126)
- Adenine ribonucleotide biosynthesis, IMP => ADP,ATP (M00049)
- Pyrimidine ribonucleotide biosynthesis, UMP => UDP/UTP,CDP/CTP (M00052)
- Glutathione biosynthesis, glutamate => glutathione (M00118)
- Coenzyme A biosynthesis, pantothenate => CoA (M00120)
- Heme biosynthesis, plants and bacteria, glutamate => heme (M00121)
- Biotin biosynthesis, pimeloyl-ACP/CoA => biotin (M00123)
- Pimeloyl-ACP biosynthesis, BioC-BioH pathway, malonyl-ACP => pimeloyl-ACP (M00572)
- Siroheme biosynthesis, glutamyl-tRNA => siroheme (M00846)
- Lipoic acid biosynthesis, plants and bacteria, octanoyl-ACP => dihydrolipoyl-E2/H (M00881)
